Propanoate metabolism in an organism or community that the file does not name
Subsystem of 2025-01-08_Scott_draft-model-from-KBase_PHB_Michelle (C-CoMP-STC/GEM-mit1002), a genome-scale metabolic model of an organism or community that the file does not name. It holds 12 reactions and 10 genes.
The model file names no subsystems; reactions are grouped by the subsystem or pathway that their identifiers have in BiGG, VMH, KEGG or MetaCyc, so a group may be only a fragment of its pathway.

- NAD + CoA + 3-Oxo-2-methylpropanoate <=> NADH + CO2 + Propionyl-CoA in the cytosol. 2-Methyl-3-oxopropanoate:NAD+ oxidoreductase (CoA-propanoylating) (EC 1.2.1.27), encoded by 3217_gene. Rhea 20807; KEGG R00922; MetaNetX MNXR101662.
- H2O + Oxaloacetate + Propionyl-CoA => CoA + H+ + 2-Methylcitrate in the cytosol. propanoyl-CoA:oxaloacetate C-propanoyltransferase (thioester-hydrolysing, 1-carboxyethyl-forming) (EC 2.3.3.5, 4.1.3.31), encoded by 3024_gene. Rhea 23783; KEGG R00931; MetaNetX MNXR138584.
- Phosphate + Propionyl-CoA <=> CoA + Propionyl phosphate in the cytosol. propanoyl-CoA:phosphate propanoyltransferase (EC 2.3.1.-, 2.3.1.8, 2.3.1.222), encoded by 1421_gene. Rhea 28049, 28047; KEGG R00921; MetaNetX MNXR102416.
- Propionyl-CoA + Electron-transferring flavoprotein => Acrylyl-CoA + Reduced electron-transferring flavoprotein in the cytosol. Propanoyl-CoA:(acceptor) 2,3-oxidoreductase (EC 1.3.99.3), no gene assigned.
- Methylisocitrate <=> Pyruvate + Succinate in the cytosol. (2S,3R)-3-hydroxybutane-1,2,3-tricarboxylate pyruvate-lyase (succinate-forming) (EC 4.1.3.30), encoded by 3023_gene. Rhea 16812; KEGG R00409; MetaNetX MNXR138582, MNXR101415.
- Pyruvate + D-methylmalonyl-CoA => Oxaloacetate + Propionyl-CoA in the cytosol. (S)-2-Methyl-3-oxopropanoyl-CoA:pyruvate carboxyltransferase (EC 2.1.3.1), no gene assigned.
- Glycerone-phosphate => Phosphate + 2-Oxopropanal in the cytosol. glycerone-phosphate phosphate-lyase (methylglyoxal-forming) (EC 4.2.3.3), encoded by 458_gene. Rhea 17938, 17940; KEGG R01016; MetaNetX MNXR101551.
- NADPH + H+ + 2-Oxopropanal <=> NADP + Acetol in the cytosol. aldose reductase (methylglyoxal) (EC 1.1.1.-), encoded by 2377_gene. Rhea 27989, 27988; KEGG R02528; MetaNetX MNXR95788.
- ATP + CoA + Propionate => ADP + Phosphate + Propionyl-CoA in the cytosol. Propanoate:CoA ligase (ADP-forming) (EC 6.2.1.13), encoded by 1410_gene or 1410_gene. Rhea 29846; KEGG R00920; MetaNetX MNXR106752.
- Methylisocitrate <=> H2O + cis-2-Methylaconitate in the cytosol. (2S,3R)-3-Hydroxybutane-1,2,3-tricarboxylate hydro-lyase (EC 4.2.1.99), encoded by 362_gene. Rhea 17944; KEGG R04425; MetaNetX MNXR138612, MNXR101580.
- NADH + H+ + Propanal <=> NAD + Optal in the cytosol. Propane-1,3-diol:NAD+ 1-oxidoreductase (EC 1.1.1.1, 1.1.1.202), encoded by 1394_gene and 616_gene. Rhea 50707; KEGG R02377; MetaNetX MNXR95727.
- ATP + Propionate => ADP + Propionyl phosphate in the cytosol. ATP:propanoate phosphotransferase (EC 2.7.2.1, 2.7.2.15), no gene assigned.

Genes: 3217_gene, 3024_gene, 3023_gene, 458_gene, 1421_gene, 1410_gene, 362_gene, 2377_gene, 1394_gene, 616_gene